iCN718 strain model 470.3351: Glycine, serine and threonine metabolism
Organism: Acinetobacter baumannii strain 470.3351
20 reactions and 36 genes.

1. Aspartate kinase (ASPK), EC 2.7.2.4
   L-Aspartate + ATP C10H12N5O13P3 → 4-Phospho-L-aspartate + ADP C10H12N5O10P2  (cytosol)
   Genes: ABAYE2596

2. Aspartate-semialdehyde dehydrogenase (ASAD), EC 1.2.1.11
   4-Phospho-L-aspartate + H+ + NADPH → L-Aspartate 4-semialdehyde + NADP+ + Phosphate  (cytosol)
   Genes: ABAYE3348

3. Homoserine kinase (HSK), EC 2.7.1.39
   ATP C10H12N5O13P3 + L-Homoserine → ADP C10H12N5O10P2 + H+ + O-Phospho-L-homoserine  (cytosol)
   Genes: ABAYE0244

4. Threonine synthase (THRS), EC 4.2.3.1
   H2O + O-Phospho-L-homoserine → Phosphate + L-Threonine  (cytosol)
   Genes: ABAYE3531

5. L-threonine deaminase (THRD_L), EC 4.3.1.19
   L-Threonine → 2-Oxobutanoate + Ammonium  (cytosol)
   Genes: ABAYE0691 or ABAYE1083 or ABAYE1649

6. Threonyl-tRNA synthetase (THRTRS), EC 6.1.1.3
   ATP C10H12N5O13P3 + L-Threonine + TRNA(Thr) → AMP C10H12N5O7P + Diphosphate + L-Threonyl-tRNA(Thr)  (cytosol)
   Genes: ABAYE3169

7. Phosphoglycerate dehydrogenase (PGCD), EC 1.1.1.95
   3-Phospho-D-glycerate + NAD+ → 3-Phosphohydroxypyruvate + H+ + NADH  (cytosol)
   Genes: ABAYE0332

8. Phosphoserine transaminase (PSERT), EC 2.6.1.52
   3-Phosphohydroxypyruvate + L-Glutamate → 2-Oxoglutarate + O-Phospho-L-serine  (cytosol)
   Genes: ABAYE0877

9. DABAAT, EC 2.6.1.76
   L-2,4-Diaminobutanoate + 2-Oxoglutarate + 2 H+ → L-Aspartate 4-semialdehyde + L-Glutamate  (cytosol)
   Genes: ABAYE1026

10. Phosphoserine phosphatase (L-serine) (PSP_L), EC 3.1.3.3
   H2O + O-Phospho-L-serine → Phosphate + L-Serine  (cytosol)
   Genes: ABAYE0098

11. L-serine deaminase (SERD_L), EC 4.3.1.15, 4.3.1.17, 4.3.1.19
   L-Serine ⇌ Ammonium + Pyruvate  (cytosol)
   Genes: ABAYE2377 or (ABAYE0691 or ABAYE1083 or ABAYE1649)

12. D-serine deaminase (SERD_D), EC 4.3.1.18
   D-Serine ⇌ Ammonium + Pyruvate  (cytosol)
   Genes: ABAYE2819

13. Seryl-tRNA synthetase (SERTRS), EC 6.1.1.11
   ATP C10H12N5O13P3 + L-Serine + TRNA(Ser) → AMP C10H12N5O7P + Diphosphate + L-Seryl-tRNA(Ser)  (cytosol)
   Genes: ABAYE0757

14. Glycine hydroxymethyltransferase, reversible (GHMT2r), EC 2.1.2.1
   L-Serine + 5,6,7,8-Tetrahydrofolate ⇌ Glycine + H2O + 5,10-Methylenetetrahydrofolate  (cytosol)
   Genes: ABAYE2577 or ABAYE2646

15. Glycyl-tRNA synthetase (GLYTRS), EC 6.1.1.14
   ATP C10H12N5O13P3 + Glycine + TRNA(Gly) → AMP C10H12N5O7P + Glycyl-tRNA(Gly) + Diphosphate  (cytosol)
   Genes: ABAYE0367 and ABAYE0368

16. Dihydrolipoamide dehydrogenase (LPD5)
   Dihydrolipoyl carrier protein LarG + NAD+ → H+ + Lipoyl carrier protein LarG + NADH  (cytosol)
   Genes: ABAYE0505 or ABAYE0782 or ABAYE1945

17. Betaine-aldehyde dehydrogenase (BETALDHx), EC 1.2.1.8
   Betaine aldehyde + H2O + NAD+ → Glycine betaine + 2 H+ + NADH  (cytosol)
   Genes: ABAYE1066 or ABAYE2867

18. BEF
   Betaine aldehyde + FAD + H2O → FADH2 + Glycine betaine + 2 H+  (cytosol)
   Genes: ABAYE2868

19. CAOPT
   Aminoacetone + O2 ⇌ Hydrogen peroxide + Methylglyoxal + Ammonia  (cytosol)
   Genes: tynA

20. Aldose reductase (methylglyoxal) (ALR2), EC 1.1.1, 1.1.1.-
   H+ + Methylglyoxal + NADPH → Acetol cytosol + NADP+  (cytosol)
   Genes: ABAYE0043 or ABAYE0109 or ABAYE0479 or ABAYE1356 or ABAYE2589 or ABAYE2607 or ABAYE2613 or ABAYE2845 or ABAYE3187 or ABAYE3378

Genes: ABAYE2596, ABAYE3348, ABAYE0244, ABAYE3531, ABAYE0332, ABAYE0505, ABAYE0782, ABAYE1945, ABAYE2377, ABAYE0691, ABAYE1083, ABAYE1649, ABAYE3169, ABAYE0757, ABAYE0367, ABAYE0368, ABAYE1026, ABAYE1066, ABAYE2867, ABAYE0043, ABAYE0109, ABAYE0479, ABAYE1356, ABAYE2589, ABAYE2607, ABAYE2613, ABAYE2845, ABAYE3187, ABAYE3378, ABAYE2819, ABAYE2868, tynA, ABAYE2577, ABAYE2646, ABAYE0098, ABAYE0877